A KEGG organism pathway
Organism: Methanosarcina siciliae T4/M (Prokaryotes > Archaea > Methanobacteriota > Methanosarcina)
The steps and any description are KEGG's general ones. This genome's genes are matched to them by orthology.

[Reaction sequence 1]
(1) Chorismate => Anthranilate. Chorismate + Ammonia <=> Anthranilate + Pyruvate + H2O (R00985, EC 4.1.3.27). Catalysed by anthranilate synthase component I: MSSIT_1635; anthranilate synthase component II: MSSIT_1634. Alternatively: Chorismate + L-Glutamine <=> Anthranilate + Pyruvate + L-Glutamate (R00986, EC 4.1.3.27). Catalysed by anthranilate synthase component I: MSSIT_1635; anthranilate synthase component II: MSSIT_1634.
(2) Anthranilate <=> N-(5-Phospho-D-ribosyl)anthranilate. N-(5-Phospho-D-ribosyl)anthranilate + Diphosphate <=> Anthranilate + 5-Phospho-alpha-D-ribose 1-diphosphate (R01073, EC 2.4.2.18). Catalysed by anthranilate phosphoribosyltransferase: MSSIT_1637.
(3) N-(5-Phospho-D-ribosyl)anthranilate <=> 1-(2-Carboxyphenylamino)-1-deoxy-D-ribulose 5-phosphate (R03509, EC 5.3.1.24). Catalysed by phosphoribosylanthranilate isomerase: MSSIT_1636.
(4) 1-(2-Carboxyphenylamino)-1-deoxy-D-ribulose 5-phosphate <=> Indoleglycerol phosphate. 1-(2-Carboxyphenylamino)-1-deoxy-D-ribulose 5-phosphate <=> Indoleglycerol phosphate + CO2 + H2O (R03508, EC 4.1.1.48). Catalysed by indole-3-glycerol phosphate synthase: MSSIT_1640.
(5) Indoleglycerol phosphate <=> L-Tryptophan. L-Serine + Indoleglycerol phosphate <=> L-Tryptophan + D-Glyceraldehyde 3-phosphate + H2O (R02722, EC 4.2.1.20). Catalysed by tryptophan synthase alpha chain: MSSIT_1638; tryptophan synthase beta chain: MSSIT_1639; tryptophan synthase beta chain: MSSIT_1116.

[Reaction sequence 2 (genes listed for only part of it)]
(1) Phosphoenolpyruvate + D-Erythrose 4-phosphate => 2-Dehydro-3-deoxy-D-arabino-heptonate 7-phosphate. Reaction R01826. No gene is listed for this step.
(2) 2-Dehydro-3-deoxy-D-arabino-heptonate 7-phosphate => 3-Dehydroquinate. Reaction R03083. No gene is listed for this step.
(3) 3-Dehydroquinate <=> 3-Dehydroshikimate. 3-Dehydroquinate <=> 3-Dehydroshikimate + H2O (R03084, EC 4.2.1.10). Catalysed by 3-dehydroquinate dehydratase I: MSSIT_0053.
(4) 3-Dehydroshikimate <=> Shikimate. Shikimate + NADP+ <=> 3-Dehydroshikimate + NADPH + H+ (R02413, EC 1.1.1.25). Catalysed by shikimate dehydrogenase: MSSIT_0052.
(5) Shikimate => Shikimate 3-phosphate. ATP + Shikimate <=> ADP + Shikimate 3-phosphate (R02412, EC 2.7.1.71). Catalysed by shikimate kinase: MSSIT_2816, MSSIT_1673.
(6) Shikimate 3-phosphate <=> 5-O-(1-Carboxyvinyl)-3-phosphoshikimate. Phosphoenolpyruvate + Shikimate 3-phosphate <=> Orthophosphate + 5-O-(1-Carboxyvinyl)-3-phosphoshikimate (R03460, EC 2.5.1.19). Catalysed by 3-phosphoshikimate 1-carboxyvinyltransferase: MSSIT_3840.
(7) 5-O-(1-Carboxyvinyl)-3-phosphoshikimate => Chorismate. 5-O-(1-Carboxyvinyl)-3-phosphoshikimate <=> Chorismate + Orthophosphate (R01714, EC 4.2.3.5). Catalysed by chorismate synthase: MSSIT_0473.

[Reaction sequence 3]
(1) Chorismate <=> Prephenate (R01715, EC 5.4.99.5). Catalysed by chorismate mutase: MSSIT_1672.
(2) Prephenate => Phenylpyruvate. Prephenate <=> Phenylpyruvate + H2O + CO2 (R01373, EC 4.2.1.51). Catalysed by prephenate dehydratase: MSSIT_2627.
(3) Phenylpyruvate <=> L-Phenylalanine. L-Phenylalanine + 2-Oxoglutarate <=> Phenylpyruvate + L-Glutamate (R00694, EC 2.6.1.1, 2.6.1.9). Catalysed by aspartate aminotransferase: MSSIT_1679, MSSIT_1807; histidinol-phosphate aminotransferase: MSSIT_0087.

[Reaction sequence 4]
(1) Chorismate <=> Prephenate. Reaction R01715 (MSSIT_1672), as in step 1 of reaction sequence 3.
(2) Prephenate <=> 3-(4-Hydroxyphenyl)pyruvate. Prephenate + NAD+ <=> 3-(4-Hydroxyphenyl)pyruvate + CO2 + NADH + H+ (R01728, EC 1.3.1.12). Catalysed by prephenate dehydrogenase: MSSIT_0051.
(3) 3-(4-Hydroxyphenyl)pyruvate <=> L-Tyrosine. L-Tyrosine + 2-Oxoglutarate <=> 3-(4-Hydroxyphenyl)pyruvate + L-Glutamate (R00734, EC 2.6.1.1, 2.6.1.9). Catalysed by aspartate aminotransferase: MSSIT_1679, MSSIT_1807; histidinol-phosphate aminotransferase: MSSIT_0087.

[Further reactions]
* L-Arogenate => L-Phenylalanine. L-Arogenate <=> L-Phenylalanine + H2O + CO2 (R00691, EC 4.2.1.51). Catalysed by prephenate dehydratase: MSSIT_2627.
* Indoleglycerol phosphate <=> Indole. Indoleglycerol phosphate <=> Indole + D-Glyceraldehyde 3-phosphate (R02340, EC 4.2.1.20). Catalysed by tryptophan synthase alpha chain: MSSIT_1638; tryptophan synthase beta chain: MSSIT_1639; tryptophan synthase beta chain: MSSIT_1116.
* Indole => L-Tryptophan. L-Serine + Indole <=> L-Tryptophan + H2O (R00674, EC 4.2.1.20). Catalysed by tryptophan synthase alpha chain: MSSIT_1638; tryptophan synthase beta chain: MSSIT_1639; tryptophan synthase beta chain: MSSIT_1116.
* D-Fructose 1,6-bisphosphate => 6-Deoxy-5-ketofructose 1-phosphate. Methylglyoxal + D-Fructose 1,6-bisphosphate <=> D-Glyceraldehyde 3-phosphate + 6-Deoxy-5-ketofructose 1-phosphate (R10049, EC 2.2.1.11). Catalysed by fructose-bisphosphate aldolase / 6-deoxy-5-ketofructose 1-phosphate synthase: MSSIT_3238.
* 6-Deoxy-5-ketofructose 1-phosphate + L-Aspartate 4-semialdehyde => 2-Amino-3,7-dideoxy-D-threo-hept-6-ulosonic acid. L-Aspartate 4-semialdehyde + 6-Deoxy-5-ketofructose 1-phosphate <=> 2-Amino-3,7-dideoxy-D-threo-hept-6-ulosonic acid + Hydroxypyruvaldehyde phosphate (R08568, EC 2.2.1.10). Catalysed by fructose-bisphosphate aldolase / 2-amino-3,7-dideoxy-D-threo-hept-6-ulosonate synthase: MSSIT_0055, MSSIT_0365.
* 2-Amino-3,7-dideoxy-D-threo-hept-6-ulosonic acid => 3-Dehydroquinate. 2-Amino-3,7-dideoxy-D-threo-hept-6-ulosonic acid + H2O + NAD+ <=> 3-Dehydroquinate + Ammonia + NADH + H+ (R08569, EC 1.4.1.24). Catalysed by 3-dehydroquinate synthase II: MSSIT_0054.
* D-Fructose 1-phosphate => 6-Deoxy-5-ketofructose 1-phosphate. Methylglyoxal + D-Fructose 1-phosphate <=> D-Glyceraldehyde + 6-Deoxy-5-ketofructose 1-phosphate (R10050, EC 2.2.1.11). Catalysed by fructose-bisphosphate aldolase / 6-deoxy-5-ketofructose 1-phosphate synthase: MSSIT_3238.

Name of this pathway: Phenylalanine, tyrosine and tryptophan biosynthesis - Methanosarcina siciliae T4/M
KEGG pathway msw00400
Class: Metabolism > Amino acid metabolism

[Modules complete in this genome]
* Tryptophan biosynthesis, chorismate => tryptophan (M00023)
